Pathway: Aminoacyl-tRNA biosynthesis - Yersinia pestis Pestoides F (biovar Antiqua)
KEGG pathway ypp00970
Organism: Yersinia pestis Pestoides F (biovar Antiqua) (Prokaryotes > Bacteria > Enterobacteria > Yersinia)
The steps and any description are KEGG's general ones. This genome's genes are matched to them by orthology.
Class: Genetic Information Processing > Translation

## Reactions
  L-Tyrosine => L-Tyrosyl-tRNA(Tyr). ATP + L-Tyrosine + tRNA(Tyr) <=> AMP + Diphosphate + L-Tyrosyl-tRNA(Tyr) (R02918, EC 6.1.1.1). Catalysed by tyrosyl-tRNA synthetase: YPDSF_0777.
  L-Alanine => L-Alanyl-tRNA. ATP + L-Alanine + tRNA(Ala) <=> AMP + Diphosphate + L-Alanyl-tRNA (R03038, EC 6.1.1.7). Catalysed by alanyl-tRNA synthetase: YPDSF_3056.
  L-Arginine => L-Arginyl-tRNA(Arg). ATP + L-Arginine + tRNA(Arg) <=> AMP + Diphosphate + L-Arginyl-tRNA(Arg) (R03646, EC 6.1.1.19). Catalysed by arginyl-tRNA synthetase: YPDSF_1077.
  L-Asparagine => L-Asparaginyl-tRNA(Asn). ATP + L-Asparagine + tRNA(Asn) <=> AMP + Diphosphate + L-Asparaginyl-tRNA(Asn) (R03648, EC 6.1.1.22). Catalysed by asparaginyl-tRNA synthetase: YPDSF_2283.
  L-Cysteine => L-Cysteinyl-tRNA(Cys). ATP + L-Cysteine + tRNA(Cys) <=> AMP + Diphosphate + L-Cysteinyl-tRNA(Cys) (R03650, EC 6.1.1.16). Catalysed by cysteinyl-tRNA synthetase: YPDSF_2711.
  L-Glutamine => Glutaminyl-tRNA. ATP + L-Glutamine + tRNA(Gln) <=> AMP + Diphosphate + Glutaminyl-tRNA (R03652, EC 6.1.1.18). Catalysed by glutaminyl-tRNA synthetase: YPDSF_2624.
  Glycine => Glycyl-tRNA(Gly). ATP + Glycine + tRNA(Gly) <=> AMP + Diphosphate + Glycyl-tRNA(Gly) (R03654, EC 6.1.1.14). Catalysed by glycyl-tRNA synthetase alpha chain: YPDSF_0022; glycyl-tRNA synthetase beta chain: YPDSF_0023.
  L-Histidine => L-Histidyl-tRNA(His). ATP + L-Histidine + tRNA(His) <=> AMP + Diphosphate + L-Histidyl-tRNA(His) (R03655, EC 6.1.1.21). Catalysed by histidyl-tRNA synthetase: YPDSF_2223.
  L-Isoleucine => L-Isoleucyl-tRNA(Ile). ATP + L-Isoleucine + tRNA(Ile) <=> AMP + Diphosphate + L-Isoleucyl-tRNA(Ile) (R03656, EC 6.1.1.5). Catalysed by isoleucyl-tRNA synthetase: YPDSF_3157.
  L-Leucine => L-Leucyl-tRNA. ATP + L-Leucine + tRNA(Leu) <=> AMP + Diphosphate + L-Leucyl-tRNA (R03657, EC 6.1.1.4). Catalysed by leucyl-tRNA synthetase: YPDSF_2643.
  L-Lysine => L-Lysyl-tRNA. ATP + L-Lysine + tRNA(Lys) <=> AMP + Diphosphate + L-Lysyl-tRNA (R03658, EC 6.1.1.6). Catalysed by lysyl-tRNA synthetase, class II: YPDSF_0628.
  L-Methionine => L-Methionyl-tRNA. ATP + L-Methionine + tRNA(Met) <=> AMP + Diphosphate + L-Methionyl-tRNA (R03659, EC 6.1.1.10). Catalysed by methionyl-tRNA synthetase: YPDSF_1454.
  L-Methionyl-tRNA + 10-Formyltetrahydrofolate <=> Tetrahydrofolate + N-Formylmethionyl-tRNA (R03940, EC 2.1.2.9). Catalysed by methionyl-tRNA formyltransferase: YPDSF_0163.
  L-Phenylalanine => L-Phenylalanyl-tRNA(Phe). ATP + L-Phenylalanine + tRNA(Phe) <=> AMP + Diphosphate + L-Phenylalanyl-tRNA(Phe) (R03660, EC 6.1.1.20). Catalysed by phenylalanyl-tRNA synthetase alpha chain: YPDSF_0721; phenylalanyl-tRNA synthetase beta chain: YPDSF_0722.
  L-Proline => L-Prolyl-tRNA(Pro). ATP + L-Proline + tRNA(Pro) <=> AMP + Diphosphate + L-Prolyl-tRNA(Pro) (R03661, EC 6.1.1.15). Catalysed by prolyl-tRNA synthetase: YPDSF_1643.
  L-Serine => L-Seryl-tRNA(Ser). ATP + L-Serine + tRNA(Ser) <=> AMP + Diphosphate + L-Seryl-tRNA(Ser) (R03662, EC 6.1.1.11). Catalysed by seryl-tRNA synthetase: YPDSF_2316.
  L-Threonine => L-Threonyl-tRNA(Thr). ATP + L-Threonine + tRNA(Thr) <=> AMP + Diphosphate + L-Threonyl-tRNA(Thr) (R03663, EC 6.1.1.3). Catalysed by threonyl-tRNA synthetase: YPDSF_0717.
  L-Tryptophan => L-Tryptophanyl-tRNA(Trp). ATP + L-Tryptophan + tRNA(Trp) <=> AMP + Diphosphate + L-Tryptophanyl-tRNA(Trp) (R03664, EC 6.1.1.2). Catalysed by tryptophanyl-tRNA synthetase: YPDSF_0084.
  L-Valine => L-Valyl-tRNA(Val). ATP + L-Valine + tRNA(Val) <=> AMP + Diphosphate + L-Valyl-tRNA(Val) (R03665, EC 6.1.1.9). Catalysed by valyl-tRNA synthetase: YPDSF_3253.
  L-Aspartate => L-Aspartyl-tRNA(Asp). tRNA(Asp) + L-Aspartate + ATP <=> L-Aspartyl-tRNA(Asp) + Diphosphate + AMP (R05577, EC 6.1.1.12). Catalysed by aspartyl-tRNA synthetase: YPDSF_1069.
  L-Glutamate => L-Glutamyl-tRNA(Glu). tRNA(Glu) + L-Glutamate + ATP <=> L-Glutamyl-tRNA(Glu) + Diphosphate + AMP (R05578, EC 6.1.1.17). Catalysed by glutamyl-tRNA synthetase: YPDSF_2092.
  L-Serine => L-Seryl-tRNA(Sec). ATP + L-Serine + tRNA(Sec) <=> AMP + Diphosphate + L-Seryl-tRNA(Sec) (R08218, EC 6.1.1.11). Catalysed by seryl-tRNA synthetase: YPDSF_2316.
  L-Seryl-tRNA(Sec) => L-Selenocysteinyl-tRNA(Sec). L-Seryl-tRNA(Sec) + Selenophosphoric acid <=> L-Selenocysteinyl-tRNA(Sec) + Orthophosphate (R08219, EC 2.9.1.1). Catalysed by L-seryl-tRNA(Ser) seleniumtransferase: YPDSF_0039.

## Other genes on the map
  YPDSF_R0003: tRNA-Ala [K14218]
  YPDSF_R0044: tRNA-Ala [K14218]
  YPDSF_R0076: tRNA-Ala [K14218]
  YPDSF_R0039: tRNA-Arg [K14219]
  YPDSF_R0061: tRNA-Arg [K14219]
  YPDSF_R0068: tRNA-Arg [K14219]
  YPDSF_R0069: tRNA-Arg [K14219]
  YPDSF_R0082: tRNA-Arg [K14219]
  YPDSF_R0018: tRNA-Asn [K14220]
  YPDSF_R0025: tRNA-Asn [K14220]
  YPDSF_R0026: tRNA-Asn [K14220]
  YPDSF_R0028: tRNA-Asp [K14221]
  YPDSF_R0029: tRNA-Asp [K14221]
  YPDSF_R0084: tRNA-Asp [K14221]
  YPDSF_R0020: tRNA-Cys [K14222]
  YPDSF_R0057: tRNA-Gln [K14223]
  YPDSF_R0058: tRNA-Gln [K14223]
  YPDSF_R0060: tRNA-Gln [K14223]
  YPDSF_R0032: tRNA-Glu [K14224]
  YPDSF_R0065: tRNA-Glu [K14224]
  YPDSF_R0087: tRNA-Glu [K14224]
  YPDSF_R0096: tRNA-Glu [K14224]
  YPDSF_R0107: tRNA-Glu [K14224]
  YPDSF_R0012: tRNA-Gly [K14225]
  YPDSF_R0021: tRNA-Gly [K14225]
  YPDSF_R0092: tRNA-Gly [K14225]
  YPDSF_R0099: tRNA-Gly [K14225]
  YPDSF_R0081: tRNA-His [K14226]
  YPDSF_R0002: tRNA-Ile [K14227]
  YPDSF_R0077: tRNA-Ile [K14227]
  YPDSF_R0019: tRNA-Leu [K14228]
  YPDSF_R0056: tRNA-Leu [K14228]
  YPDSF_R0070: tRNA-Leu [K14228]
  YPDSF_R0071: tRNA-Leu [K14228]
  YPDSF_R0080: tRNA-Leu [K14228]
  YPDSF_R0091: tRNA-Leu [K14228]
  YPDSF_R0022: tRNA-Lys [K14229]
  YPDSF_R0040: tRNA-Lys [K14229]
  YPDSF_R0050: tRNA-Lys [K14229]
  YPDSF_R0051: pseudogene [K14229]
  YPDSF_R0052: tRNA-Lys [K14229]
  YPDSF_R0053: tRNA-Lys [K14229]
  YPDSF_R0008: tRNA-Met [K14230]
  YPDSF_R0035: tRNA-Met [K14230]
  YPDSF_R0036: tRNA-Met [K14230]
  YPDSF_R0037: tRNA-Met [K14230]
  YPDSF_R0055: tRNA-Met [K14230]
  YPDSF_R0059: tRNA-Met [K14230]
  YPDSF_R0090: tRNA-Met [K14230]
  YPDSF_R0010: tRNA-Phe [K14231]
  YPDSF_R0093: tRNA-Phe [K14231]
  YPDSF_R0046: tRNA-Pro [K14232]
  YPDSF_R0073: tRNA-Pro [K14232]
  YPDSF_R0079: tRNA-Pro [K14232]
  YPDSF_R0016: tRNA-Ser [K14233]
  YPDSF_R0017: tRNA-Ser [K14233]
  YPDSF_R0027: tRNA-Ser [K14233]
  YPDSF_R0048: tRNA-Ser [K14233]
  YPDSF_R0067: tRNA-Ser [K14233]
  YPDSF_R0006: tRNA-Thr [K14234]
  YPDSF_R0047: tRNA-Thr [K14234]
  YPDSF_R0098: tRNA-Thr [K14234]
  YPDSF_R0101: tRNA-Thr [K14234]
  YPDSF_R0083: tRNA-Trp [K14235]
  YPDSF_R0015: tRNA-Tyr [K14236]
  YPDSF_R0100: tRNA-Tyr [K14236]
  YPDSF_R0013: tRNA-Val [K14237]
  YPDSF_R0014: tRNA-Val [K14237]
  YPDSF_R0041: tRNA-Val [K14237]
  YPDSF_R0042: tRNA-Val [K14237]
  YPDSF_R0043: tRNA-Val [K14237]
  YPDSF_R0102: tRNA-Sec [K14238]
